Phenylalanine, tyrosine and tryptophan biosynthesis - Calothrix sp. PCC 6303
KEGG pathway calt00400
Organism: Calothrix sp. PCC 6303 (Prokaryotes > Bacteria > Cyanobacteriota > Calothrix)
Projected from a reference pathway through KEGG orthologs, so not all of it need apply to this organism.
Class: Metabolism > Amino acid metabolism

Tryptophan biosynthesis, chorismate => tryptophan (module M00023, complete in this genome)
1. Chorismate => Anthranilate. Chorismate + Ammonia <=> Anthranilate + Pyruvate + H2O (R00985, EC 4.1.3.27). Catalysed by anthranilate synthase component I: Cal6303_1285; anthranilate synthase component II: Cal6303_4026. Alternatively: Chorismate + L-Glutamine <=> Anthranilate + Pyruvate + L-Glutamate (R00986, EC 4.1.3.27). Catalysed by anthranilate synthase component I: Cal6303_1285; anthranilate synthase component II: Cal6303_4026.
2. Anthranilate <=> N-(5-Phospho-D-ribosyl)anthranilate. N-(5-Phospho-D-ribosyl)anthranilate + Diphosphate <=> Anthranilate + 5-Phospho-alpha-D-ribose 1-diphosphate (R01073, EC 2.4.2.18). Catalysed by anthranilate phosphoribosyltransferase: Cal6303_1528.
3. N-(5-Phospho-D-ribosyl)anthranilate <=> 1-(2-Carboxyphenylamino)-1-deoxy-D-ribulose 5-phosphate (R03509, EC 5.3.1.24). Catalysed by phosphoribosylanthranilate isomerase: Cal6303_4373.
4. 1-(2-Carboxyphenylamino)-1-deoxy-D-ribulose 5-phosphate <=> Indoleglycerol phosphate. 1-(2-Carboxyphenylamino)-1-deoxy-D-ribulose 5-phosphate <=> Indoleglycerol phosphate + CO2 + H2O (R03508, EC 4.1.1.48). Catalysed by indole-3-glycerol phosphate synthase: Cal6303_1939.
5. Indoleglycerol phosphate <=> L-Tryptophan. L-Serine + Indoleglycerol phosphate <=> L-Tryptophan + D-Glyceraldehyde 3-phosphate + H2O (R02722, EC 4.2.1.20). Catalysed by tryptophan synthase alpha chain: Cal6303_4042; tryptophan synthase beta chain: Cal6303_2098.

Shikimate pathway, phosphoenolpyruvate + erythrose-4P => chorismate (module M00022, partly present)
1. Phosphoenolpyruvate + D-Erythrose 4-phosphate => 2-Dehydro-3-deoxy-D-arabino-heptonate 7-phosphate. Phosphoenolpyruvate + D-Erythrose 4-phosphate + H2O <=> 2-Dehydro-3-deoxy-D-arabino-heptonate 7-phosphate + Orthophosphate (R01826, EC 2.5.1.54). Catalysed by 3-deoxy-7-phosphoheptulonate synthase: Cal6303_2964, Cal6303_2091.
2. 2-Dehydro-3-deoxy-D-arabino-heptonate 7-phosphate => 3-Dehydroquinate. 2-Dehydro-3-deoxy-D-arabino-heptonate 7-phosphate <=> 3-Dehydroquinate + Orthophosphate (R03083, EC 4.2.3.4). Catalysed by 3-dehydroquinate synthase: Cal6303_1880.
3. 3-Dehydroquinate <=> 3-Dehydroshikimate. 3-Dehydroquinate <=> 3-Dehydroshikimate + H2O (R03084, EC 4.2.1.10). Catalysed by 3-dehydroquinate dehydratase II: Cal6303_3779.
4. 3-Dehydroshikimate <=> Shikimate. Reaction R02413. No gene is listed for this step.
5. Shikimate => Shikimate 3-phosphate. ATP + Shikimate <=> ADP + Shikimate 3-phosphate (R02412, EC 2.7.1.71). Catalysed by shikimate kinase: Cal6303_1080.
6. Shikimate 3-phosphate <=> 5-O-(1-Carboxyvinyl)-3-phosphoshikimate. Phosphoenolpyruvate + Shikimate 3-phosphate <=> Orthophosphate + 5-O-(1-Carboxyvinyl)-3-phosphoshikimate (R03460, EC 2.5.1.19). Catalysed by 3-phosphoshikimate 1-carboxyvinyltransferase: Cal6303_3666.
7. 5-O-(1-Carboxyvinyl)-3-phosphoshikimate => Chorismate. 5-O-(1-Carboxyvinyl)-3-phosphoshikimate <=> Chorismate + Orthophosphate (R01714, EC 4.2.3.5). Catalysed by chorismate synthase: Cal6303_0056.

Phenylalanine biosynthesis, chorismate => phenylpyruvate => phenylalanine (module M00024, partly present)
1. Chorismate <=> Prephenate (R01715, EC 5.4.99.5). Catalysed by chorismate mutase: Cal6303_0557.
2. Prephenate => Phenylpyruvate. Prephenate <=> Phenylpyruvate + H2O + CO2 (R01373, EC 4.2.1.51). Catalysed by prephenate dehydratase: Cal6303_1515.
3. Phenylpyruvate <=> L-Phenylalanine. L-Phenylalanine + 2-Oxoglutarate <=> Phenylpyruvate + L-Glutamate (R00694, EC 2.6.1.1, 2.6.1.9). Catalysed by aspartate aminotransferase: Cal6303_0072; histidinol-phosphate aminotransferase: Cal6303_5220.

Further reactions
- 3-(4-Hydroxyphenyl)pyruvate <=> L-Tyrosine. L-Tyrosine + 2-Oxoglutarate <=> 3-(4-Hydroxyphenyl)pyruvate + L-Glutamate (R00734, EC 2.6.1.1, 2.6.1.9). Catalysed by aspartate aminotransferase: Cal6303_0072; histidinol-phosphate aminotransferase: Cal6303_5220.
- L-Arogenate => L-Tyrosine. L-Arogenate + NADP+ <=> L-Tyrosine + CO2 + NADPH + H+ (R00733, EC 1.3.1.78). Catalysed by arogenate dehydrogenase (NADP+): Cal6303_4074.
- L-Arogenate => L-Phenylalanine. L-Arogenate <=> L-Phenylalanine + H2O + CO2 (R00691, EC 4.2.1.51). Catalysed by prephenate dehydratase: Cal6303_1515.
- Indoleglycerol phosphate <=> Indole. Indoleglycerol phosphate <=> Indole + D-Glyceraldehyde 3-phosphate (R02340, EC 4.2.1.20). Catalysed by tryptophan synthase alpha chain: Cal6303_4042; tryptophan synthase beta chain: Cal6303_2098.
- Indole => L-Tryptophan. L-Serine + Indole <=> L-Tryptophan + H2O (R00674, EC 4.2.1.20). Catalysed by tryptophan synthase alpha chain: Cal6303_4042; tryptophan synthase beta chain: Cal6303_2098.

Modules complete in this genome
- Tryptophan biosynthesis, chorismate => tryptophan (M00023)
